Model Exported from COBRA Toolbox (emilpaulitz/PCM): Pentose phosphate pathway
Organism: an organism or community that the file does not name
8 reactions and 4 genes.

reaction | equation | compartment | EC | gene rule | PMID
6PGL_h: 6-Phosphogluconolactonase | H2O, water + Glucono-delta-lactone-6-phosphate => H+, proton + 6-Phospho-D-gluconate | chloroplast | 3.1.1.31 | ATSah_0_5G31020 | -
R00756: ATP:D-fructose-6-phosphate 1-phosphotransferase | Adenosine 5-triphosphate + H+, proton + D-Fructose 6-phosphate => Adenosine 5-diphosphate + Fructose 1,6-bisphosphate | chloroplast | 2.7.1.11 | ATSah_0_2G23520 or ATSah_0_5G59770 | -
R01057: D-Ribose 1,5-phosphomutase | alpha-D-Ribose 1-phosphate <=> 2 H+, proton + D-Ribose 5-phosphate | chloroplast | 5.4.2.2 | At5g51820 | -
R01058: D-glyceraldehyde 3-phosphate:NADP+ oxidoreductase | H2O, water + Nicotinamide adenine dinucleotide phosphate + Glyceraldehyde 3-phosphate => Nicotinamide adenine dinucleotide phosphate - reduced + 2 H+, proton + 3-Phosphoglycerate | chloroplast | 1.2.1.9, 1.2.1.90 | - | -
R01520: beta-D-glucose:NAD+ 1-oxoreductase | Nicotinamide adenine dinucleotide + beta-D-Glucose => Nicotinamide adenine dinucleotide - reduced + H+, proton + D-Glucono-1,5-lactone | chloroplast | 1.1.1.47 | - | -
R01519: D-glucono-1,5-lactone lactonohydrolase | H2O, water + D-Glucono-1,5-lactone => D-Gluconic acid | chloroplast | 3.1.1.17 | - | -
R01737: ATP:D-gluconate 6-phosphotransferase | Adenosine 5-triphosphate + D-Gluconic acid => Adenosine 5-diphosphate + 2 H+, proton + 6-Phospho-D-gluconate | chloroplast | 2.7.1.12 | - | -
R01521: beta-D-glucose:NADP+ 1-oxoreductase | Nicotinamide adenine dinucleotide phosphate + beta-D-Glucose => Nicotinamide adenine dinucleotide phosphate - reduced + H+, proton + D-Glucono-1,5-lactone | chloroplast | 1.1.1.47 | - | -

Genes: ATSah_0_2G23520, ATSah_0_5G59770, ATSah_0_5G31020, At5g51820